# Cardiolipin Biosynthesis CL(i-12:0/i-21:0/i-18:0/a-13:0) (SMP0054188, PW055096)

Organism: Homo sapiens
Category: Disease

## Steps
1. NADH + Dihydroxyacetone phosphate + Hydrogen Ion => NAD + Glycerol 3-phosphate; catalyst: Glycerol-3-phosphate dehydrogenase [NAD(+)], cytoplasmic (GPD1)
2. Isododecanoyl-CoA + Glycerol 3-phosphate => Coenzyme A + LPA(i-12:0/0:0); catalyst: Glycerol-3-phosphate acyltransferase 1, mitochondrial (GPAM)
3. LPA(i-12:0/0:0) + Isoheneicosanoyl-CoA => Coenzyme A + PA(i-12:0/i-21:0); catalyst: 1-acyl-sn-glycerol-3-phosphate acyltransferase epsilon (AGPAT5)
4. Cytidine triphosphate + PA(i-12:0/i-21:0) => CDP-DG(i-12:0/i-21:0) + Pyrophosphate; catalyst: Phosphatidate cytidylyltransferase 2 (CDS2); EC 2.7.7.41
5. CDP-DG(i-12:0/i-21:0) + Glycerol 3-phosphate => Cytidine monophosphate + PGP(i-12:0/i-21:0); catalyst: CDP-diacylglycerol--glycerol-3-phosphate 3-phosphatidyltransferase, mitochondrial (PGS1); EC 2.7.8.5
6. Water + PGP(i-12:0/i-21:0) => Phosphate + PG(i-12:0/i-21:0); catalyst: Phosphatidylglycerophosphatase and protein-tyrosine phosphatase 1 (PTPMT1)
7. CDP-DG(i-18:0/a-13:0) + PG(i-12:0/i-21:0) => Cytidine monophosphate + CL(i-12:0/i-21:0/i-18:0/a-13:0); catalyst: Cardiolipin synthase (CRLS1)

## Linked pathways
Glycolysis via Dihydroxyacetone phosphate

## Proteins
Phosphatidate cytidylyltransferase 2 (CDS2, O95674); Cardiolipin synthase (CRLS1, Q9UJA2); CDP-diacylglycerol--glycerol-3-phosphate 3-phosphatidyltransferase, mitochondrial (PGS1, Q32NB8); Glycerol-3-phosphate acyltransferase 1, mitochondrial (GPAM, Q9HCL2); Glycerol-3-phosphate dehydrogenase [NAD(+)], cytoplasmic (GPD1, P21695); Phosphatidylglycerophosphatase and protein-tyrosine phosphatase 1 (PTPMT1, Q8WUK0); 1-acyl-sn-glycerol-3-phosphate acyltransferase epsilon (AGPAT5, Q9NUQ2)

## Metabolites
CDP-DG(i-12:0/i-21:0); CDP-DG(i-18:0/a-13:0); CL(i-12:0/i-21:0/i-18:0/a-13:0); Coenzyme A; Cytidine monophosphate; Cytidine triphosphate; Dihydroxyacetone phosphate; Glycerol 3-phosphate; Hydrogen Ion; Isododecanoyl-CoA; Isoheneicosanoyl-CoA; LPA(i-12:0/0:0); NAD; NADH; PA(i-12:0/i-21:0); PG(i-12:0/i-21:0); PGP(i-12:0/i-21:0); Phosphate; Pyrophosphate; Water

## Description
Cardiolipin (CL) is an important component of the inner mitochondrial membrane where it constitutes about 20% of the total lipid composition. It is essential for the optimal function of numerous enzymes that are involved in mitochondrial energy metabolism. (Wikipedia) Cardiolipin biosynthesis occurs mainly in the mitochondria, but there also exists an alternative synthesis route for CDP-diacylglycerol that takes place in the endoplasmic reticulum. This second route may supplement this pathway. All membrane-localized enzymes are coloured dark green in the image. First, dihydroxyacetone phosphate (or glycerone phosphate) from glycolysis is used by the cytosolic enzyme glycerol-3-phosphate dehydrogenase [NAD(+)] to synthesize sn-glycerol 3-phosphate. Second, the mitochondrial outer membrane enzyme glycerol-3-phosphate acyltransferase esterifies an acyl-group to the sn-1 position of sn-glycerol 3-phosphate to form 1-acyl-sn-glycerol 3-phosphate (lysophosphatidic acid or LPA). Third, the enzyme 1-acyl-sn-glycerol-3-phosphate acyltransferase converts LPA into phosphatidic acid (PA or 1,2-diacyl-sn-glycerol 3-phosphate) by esterifying an acyl-group to the sn-2 position of the glycerol backbone. PA is then transferred to the inner mitochondrial membrane to continue cardiolipin synthesis. Fourth, magnesium-dependent phosphatidate cytidylyltransferase catalyzes the conversion of PA into CDP-diacylglycerol. Fifth, CDP-diacylglycerol--glycerol-3-phosphate 3-phosphatidyltransferase synthesizes phosphatidylglycerophosphate (PGP). Sixth, phosphatidylglycerophosphatase and protein-tyrosine phosphatase dephosphorylates PGP to form phosphatidylglycerol (PG). Last, cardiolipin synthase catalyzes the synthesis of cardiolipin by transferring a phosphatidyl group from a second CDP-diacylglycerol to PG. It requires a divalent metal cation cofactor. Newly synthesized cardiolipins undergo remodeling, a process carried out by the enzyme tafazzin. A mutated tafazzin gene disrupts this post-synthetic remodeling and causes Barth syndrome (BTHS), an X-linked human disease (PMID: 16973164). BTHS patients seem to lack acyl specificity and consequently, many potential cardiolipin species can exist (PMID: 16226238).

## References
PMID 16678169, PMID 21173190, PMID 22409430, PMID 18238778, PMID 16460752, PMID 24549054, PMID 7772607, PMID 14702039, PMID 17974005